2702.331 (emmamglass/bacterialvaginosis_interactions): genome-scale metabolic model of Gardnerella vaginalis
File 2702.331.sbml in the GitHub repository emmamglass/bacterialvaginosis_interactions.

The model has 794 reactions, 873 metabolites and 427 genes. Metabolites by compartment: cytosol 799, extracellular 74.
The model file names no subsystems; reactions are grouped by the subsystem or pathway that their identifiers have in BiGG, VMH, KEGG or MetaCyc, so a group may be only a fragment of its pathway.

Subsystems (reactions, genes):
- Reactions with no subsystem: 90, 51
- Exchange and demand reactions: 75, 0
- Transport: 65, 0
- Purine metabolism: 60, 55
- Pyrimidine metabolism: 36, 36
- Fatty acid biosynthesis: 33, 7
- Metabolism of xenobiotics by cytochrome P450: 20, 2
- Glycolysis / Gluconeogenesis: 18, 30
- Pentose phosphate pathway: 16, 22
- Cysteine and methionine metabolism: 15, 16
- Arginine and proline metabolism: 14, 12
- One carbon pool by folate: 14, 9
- Phenylalanine, tyrosine and tryptophan biosynthesis: 14, 13
- Amino sugar and nucleotide sugar metabolism: 13, 13
- Nicotinate and nicotinamide metabolism: 13, 14
- Starch and sucrose metabolism: 13, 19
- Glycine, serine and threonine metabolism: 13, 13
- Biosynthesis of unsaturated fatty acids: 11, 3
- Pantothenate and CoA biosynthesis: 9, 6
- Porphyrin and chlorophyll metabolism: 9, 11
- Alanine, aspartate and glutamate metabolism: 9, 13
- Terpenoid backbone biosynthesis: 9, 7
- Folate biosynthesis: 8, 5
- Thiamine metabolism: 8, 7
- Peptidoglycan biosynthesis: 8, 6
- Pentose and glucuronate interconversions: 7, 7
- Galactose metabolism: 7, 20
- Ubiquinone and other terpenoid-quinone biosynthesis: 7, 4
- Fructose and mannose metabolism: 7, 7
- Glycerophospholipid metabolism: 7, 6
- Drug metabolism - other enzymes: 7, 6
- Phenylalanine metabolism: 6, 10
- Sphingolipid metabolism: 6, 8
- Glycerolipid metabolism: 6, 7
- Streptomycin biosynthesis: 6, 11
- Propanoate metabolism: 5, 6
- Tyrosine metabolism: 5, 5
- Aminobenzoate degradation: 4, 5
- Primary bile acid biosynthesis: 4, 1
- Riboflavin metabolism: 4, 3
- Selenocompound metabolism: 4, 11
- Valine, leucine and isoleucine degradation: 4, 3
- Pyruvate metabolism: 4, 4
- Drug metabolism - cytochrome P450: 4, 2
- Vitamin B6 metabolism: 4, 2
- Glyoxylate and dicarboxylate metabolism: 3, 4
- D-Glutamine and D-glutamate metabolism: 3, 4
- Valine, leucine and isoleucine biosynthesis: 3, 3
- Nitrogen metabolism: 3, 5
- Carbon fixation in photosynthetic organisms: 3, 4
- Methane metabolism: 3, 3
- Lysine biosynthesis: 3, 5
- Taurine and hypotaurine metabolism: 3, 2
- Aminoacyl-tRNA biosynthesis: 2, 4
- D-Alanine metabolism: 2, 4
- Tryptophan metabolism: 2, 3
- Cyanoamino acid metabolism: 2, 2
- Fatty Acid Degradation: 2, 3
- Fatty acid elongation: 2, 2
- molybdenum cofactor biosynthesis: 2, 4
- Butanoate metabolism: 2, 2
- Citrate cycle (TCA cycle): 2, 3
- Inositol phosphate metabolism: 2, 1
- Chloroalkane and chloroalkene degradation: 2, 3
- Naphthalene degradation: 2, 2
- Glutathione metabolism: 2, 1
- Biotin metabolism: 2, 1
- pyoverdine I biosynthesis: 2, 0
- Carotenoid biosynthesis: 2, 0
- hypotaurine degradation: 2, 0
- archaetidylserine and archaetidylethanolamine biosynthesis: 2, 0
- Styrene degradation: 1, 2
- lactose degradation II: 1, 6
- Phenylpropanoid biosynthesis: 1, 2
- Histidine metabolism: 1, 1
- superpathway of seleno-compound metabolism: 1, 2
- Glycosphingolipid biosynthesis - ganglio series: 1, 4
- phenazine-1-carboxylate biosynthesis: 1, 1
- ribose phosphorylation: 1, 1
- Ascorbate and aldarate metabolism: 1, 1
- Steroid hormone biosynthesis: 1, 1
- Butirosin and neomycin biosynthesis: 1, 1
- enterobacterial common antigen biosynthesis: 1, 1
- Synthesis and degradation of ketone bodies: 1, 1
- Biosynthesis of ansamycins: 1, 2
- Retinol metabolism: 1, 1
- cyanate degradation: 1, 1
- Limonene and pinene degradation: 1, 1
- Caprolactam degradation: 1, 1
- S-methyl-5'-thioadenosine degradation III: 1, 1
- Chlorocyclohexane and chlorobenzene degradation: 1, 1
- base-degraded thiamine salvage: 1, 1
- Sulfur metabolism: 1, 1
- poly(ribitol phosphate) wall teichoic acid biosynthesis I (B. subtilis): 1, 0
- L-methionine biosynthesis IV (archaea): 1, 0
- cellulose degradation I (cellulosome): 1, 0
- fructoselysine and psicoselysine degradation: 1, 0
- superpathway of ergosterol biosynthesis I: 1, 0
- assimilatory sulfate reduction II: 1, 0
- pyruvate to cytochrome bo oxidase electron transfer: 1, 0
- indole-3-acetate degradation: 1, 0
- 1,3-propanediol biosynthesis (engineered): 1, 0
- iron reduction and absorption: 1, 0
- hydrogen production I: 1, 0

Biomass reaction Biomass Reaction: 0.4 Protein biosynthesis + 0.15 RNA transcription + 0.05 DNA replication + 0.05 Lipid + 0.2 Cell Wall polymer + 0.2 Cofactor Pool + 20 H2O + 20 ATP => Biomass + 20 ADP + 20 Phosphate